Nicotinate and nicotinamide metabolism in Enterococcus faecalis R712
Subsystem of 699186.6 (emmamglass/PATHGENN), a genome-scale metabolic model of Enterococcus faecalis R712. It holds 19 reactions and 20 genes.
The model file names no subsystems; reactions are grouped by the subsystem or pathway that their identifiers have in BiGG, VMH, KEGG or MetaCyc, so a group may be only a fragment of its pathway.
Gene identifiers with a prefix, such as lrz:BJI69_15095, appear to be sequence matches in KEGG and can belong to other species.

1. Maleamate Amidohydrolase (rxn02523_c), EC 3.5.1.107
   Maleate + NH3 ⇌ Maleamate + H2O  (cytosol)
   Genes: lrz:BJI69_15095

2. NAD diphosphatase (rxn38181_c), EC 3.6.1.22, 3.6.1.9
   H2O + NAD → AMP + 2 H+ + Nicotinamide ribonucleotide  (cytosol)
   Genes: ock:EXM22_03950

3. Nicotinamide ribonucleotide phosphohydrolase (rxn30860_c), EC 3.1.3.5
   Nicotinamide ribonucleotide + H2O ⇌ N-Ribosylnicotinamide + Phosphate  (cytosol)
   Genes: gwc:GWCH70_2912 or bana:BARAN1_0251 or pste:PSTEL_07250

4. N-ribosylnicotinamide ribohydrolase (rxn15165_c), EC 3.2.2.-, 3.2.2.1
   H2O + N-Ribosylnicotinamide → Nicotinamide + beta-D-Ribofuranose + H+  (cytosol)
   Genes: ppe:PEPE_0161 or efd:EFD32_2156

5. N-Ribosylnicotinamide:orthophosphate ribosyltransferase (rxn01646_c), EC 2.4.2.1
   Phosphate + N-Ribosylnicotinamide ⇌ H+ + Nicotinamide + Ribose 1-phosphate  (cytosol)
   Genes: efa:EF0187 or efa:EF0186

6. Nicotinamidase (rxn38280_c), EC 3.5.1.19, 3.5.1.4
   H2O + Nicotinamide ⇌ NH3 + Niacin  (cytosol)
   Genes: tep:TepRe1_1603

7. Nicotinate D-ribonucleoside:orthophosphate ribosyltransferase (rxn01647_c), EC 2.4.2.1
   Nicotinate D-ribonucleoside + Phosphate ⇌ Niacin + H+ + Ribose 1-phosphate  (cytosol)
   Genes: efa:EF0187 or efa:EF0186

8. Nicotinate Phosphoribosyltransferase (rxn31946_c), EC 2.4.2.11
   PPi + Nicotinate ribonucleotide ⇌ PRPP + Niacin  (cytosol)
   Genes: aaxa:NCTC10138_01451 or efa:EF2626

9. ATP:N-ribosylnicotinamide 5'-phosphotransferase (rxn01671_c), EC 2.7.1.22
   ATP + N-Ribosylnicotinamide ⇌ ADP + H+ + Nicotinamide ribonucleotide  (cytosol)
   Genes: smf:Smon_0517

10. Atp:Nicotinamide-Nucleotide Adenylyltransferase, Nucleus (rxn35311_c), EC 2.7.7.1, 2.7.7.18
   ATP + Nicotinamide ribonucleotide ⇌ NAD + PPi  (cytosol)
   Genes: efa:EF2871 or mul:MUL_3692 or smf:Smon_0517 or cpro:CPRO_05830

11. Nicotinamide-D-ribonucleotide amidohydrolase (rxn01669_c), EC 3.5.1.42
   H2O + Nicotinamide ribonucleotide ⇌ NH3 + Nicotinate ribonucleotide  (cytosol)
   Genes: efl:EF62_0243

12. Nicotinate D-ribonucleotide phosphohydrolase (rxn02400_c), EC 3.1.3.5
   Nicotinate ribonucleotide + H2O → Nicotinate D-ribonucleoside + Phosphate  (cytosol)
   Genes: gwc:GWCH70_2912 or bana:BARAN1_0251 or pste:PSTEL_07250

13. Deamino-NAD+ nucleotidohydrolase (rxn02154_c), EC 3.6.1.22, 3.6.1.9
   H2O + Deamido-NAD ⇌ AMP + 2 H+ + Nicotinate ribonucleotide  (cytosol)
   Genes: ock:EXM22_03950

14. Atp:Nicotinamide-Nucleotide Adenylyltransferase, Nucleus (rxn35310_c), EC 2.7.7.1, 2.7.7.18
   ATP + Nicotinate ribonucleotide → PPi + Deamido-NAD  (cytosol)
   Genes: efa:EF2871 or mul:MUL_3692 or smf:Smon_0517 or cpro:CPRO_05830

15. Nad(+) Synthetase (rxn32216_c), EC 6.3.1.5, 6.3.5.1
   Deamido-NAD + ATP + NH3 → NAD + PPi + AMP + 2 H+  (cytosol)
   Genes: efa:EF2625

16. Nicotinate Mononucleotide Pyrophosphorylase (Carboxylating) (rxn20663_c), EC 2.4.2.19
   CO2 + PPi + Nicotinate ribonucleotide → H+ + PRPP + Quinolinate  (cytosol)

17. Glycerone Phosphate:Iminosuccinate Alkyltransferase (Cyclizing) (rxn02988_c), EC 2.5.1.72
   2 H2O + Phosphate + H+ + Quinolinate → Glycerone-phosphate + Iminoaspartate  (cytosol)

18. Quinolinate Synthase (rxn20661_c), EC 2.5.1.72
   Iminoaspartate + Glycerone-phosphate → Quinolinate + 2 H2O + Phosphate + H+  (cytosol)
   Genes: saga:M5M_19155

19. Rxnbwi-19.X (rxn38696_c), EC 2.7.1.23
   ATP + NAD ⇌ NADP + ADP + H+  (cytosol)
   Genes: efa:EF2670